Fatty acid oxidation in Campylobacter coli 86119
Subsystem of AGORA2 Campylobacter coli 86119, a genome-scale metabolic model of Campylobacter coli 86119, version 2.01. It holds 3 reactions and 6 genes.

- acyl carrier protein + Acetyl-CoA <=> Acetyl-ACP + CoA in the cytosol. Acetyl Coenzyme A Acp Transacylase (EC 2.3.1.38), encoded by (CCO16_RS05915 or CCO16_RS07645) and CCO16_RS03030. MetaNetX MNXR35617.
- (S)-3-Hydroxyacyl-CoA + NAD+ <=> 3-Oxoacyl-CoA + H+ + NADH in the cytosol. (3S)-3-Hydroxyacyl-CoA:NAD+ oxidoreductase, encoded by WP_002792712.1.
- O2 + Palmitoyl-CoA (n-C16:0CoA) + All-trans-Retinol => Retinyl Palmitate + CoA + H2O in the cytosol. Palmitoyl-CoA:retinol O-acyltransferase, encoded by CCO16_RS08455 or WP_002789906.1.